One subsystem of combined_model (LewisLabUCSD/celegans_reconciliation), a genome-scale metabolic model of an organism or community that the file does not name: 10 reactions and 6 genes.

1. cyclic pyranopterin monophosphate synthase, EC 4.1.99.18
   GTP -> cyclic pyranopterin monophosphate + Diphosphate  (mitochondrion)
   Genes: F49E2.1
   Note: proteins: MONOMER909-399

2. cyclic pyranopterin monophosphate synthase, EC 4.1.99.18
   GTP -> cyclic pyranopterin monophosphate + Diphosphate  (cytosol)
   Genes: (F49E2.1) or (F49H6.5)
   Note: proteins: MONOMER909-399, F49H6.5

3. molybdopterin synthase, EC 2.8.1.12
   H2O + cyclic pyranopterin monophosphate + 2 thiocarboxylated small subunit of molybdopterin synthase -> molybdopterin + 2 small subunit of molybdopterin synthase  (cytosol)
   Genes: K10D2.7 and T27A3.6
   Note: proteins: K10D2.7, T27A3.6

4. molybdopterin adenylyltransferase, EC 2.7.7.75
   2 H+ + ATP + molybdopterin -> adenylyl-molybdopterin + Diphosphate  (cytosol)
   Genes: moc-1
   Note: proteins: T06H11.4

5. molybdopterin molybdotransferase, EC 2.10.1.1
   adenylyl-molybdopterin + Molybdate -> molybdenum cofactor + H2O + AMP  (cytosol)
   Genes: moc-1
   Note: proteins: T06H11.4

6. molybdopterin-synthase adenylyltransferase, EC 2.7.7.80
   ATP + small subunit of molybdopterin synthase -> Diphosphate + carboxy-adenylated small subunit of molybdopterin synthase  (cytosol)
   Genes: F42G8.6
   Note: proteins: F42G8.6

7. molybdopterin synthase sulfurtransferase, EC 2.8.1.11
   [L-cysteine desulfurase]-S-sulfanyl-L-cysteine + carboxy-adenylated small subunit of molybdopterin synthase -> AMP + L-cysteine desulfurase + thiocarboxylated small subunit of molybdopterin synthase  (cytosol)

8. molybdopterin adenylyltransferase, EC 2.7.7.75
   2 H+ + ATP + molybdopterin -> adenylyl-molybdopterin + Diphosphate  (nucleus)
   Genes: moc-1
   Note: proteins: T06H11.4

9. molybdopterin molybdotransferase, EC 2.10.1.1
   adenylyl-molybdopterin + Molybdate -> molybdenum cofactor + H2O + AMP  (nucleus)
   Genes: moc-1
   Note: proteins: T06H11.4

10. molybdopterin-synthase adenylyltransferase, EC 2.7.7.80
   ATP + small subunit of molybdopterin synthase -> Diphosphate + carboxy-adenylated small subunit of molybdopterin synthase  (nucleus)
   Genes: F42G8.6
   Note: proteins: F42G8.6

Subsystem: molybdenum cofactor biosynthesis